NAD metabolism in Staphylococcus aureus subsp aureus HO 5096 0412
Subsystem of AGORA2 Staphylococcus aureus subsp aureus HO 5096 0412, a genome-scale metabolic model of Staphylococcus aureus subsp aureus HO 5096 0412, version 2.01. It holds 10 reactions and 7 genes.

1. NAD Kinase (NADK), EC 2.7.1.23
   ATP + NAD+ -> ADP + H+ + NADP+  (cytosol)
   Genes: SAEMRSA15_RS04530

2. NAD kinase (dTTP) (NADK2), EC 2.7.1.23
   dTTP + NAD+ -> dTDP + H+ + NADP+  (cytosol)
   Genes: SAEMRSA15_RS04530

3. Purine-Nucleoside Phosphorylase (PNP), EC 2.4.2.-, 2.4.2.1
   phosphate + N-Ribosylnicotinamide <-> H+ + Nicotinamide + alpha-D-Ribose 1-phosphate  (cytosol)
   Genes: SAEMRSA15_RS11265

4. nicotinamidase (NNAM), EC 3.5.1.19
   H2O + Nicotinamide -> Nicotinate + Ammonium  (cytosol)
   Genes: SAEMRSA15_RS10090

5. NAPRTase (NAPRT), EC 2.4.2.11
   H+ + Nicotinate + 5-Phospho-alpha-D-ribose 1-diphosphate -> Nicotinate D-ribonucleotide + Diphosphate  (cytosol)
   Genes: SAEMRSA15_RS10060

6. Nicotinate-Nucleotide Adenylyltransferase (NNATr), EC 2.7.7.1, 2.7.7.18
   ATP + H+ + Nicotinate D-ribonucleotide -> Deamino-NAD+ + Diphosphate  (cytosol)
   Genes: 1074252.3.1540_4.peg

7. NAD synthase (nh3) (NADS1), EC 6.3.1.5, 6.3.5.1
   ATP + Deamino-NAD+ + Ammonium -> AMP + H+ + NAD+ + Diphosphate  (cytosol)
   Genes: 1074252.3.1853.peg

8. Nicotinate-nucleotide dimethylbenzimidazole phosphoribosyltransferase (NNDMBRT), EC 2.4.2.21
   5,6-Dimethylbenzimidazole + Nicotinate D-ribonucleotide -> N1-(5-Phospho-alpha-D-ribosyl)-5,6-dimethylbenzimidazole + H+ + Nicotinate  (cytosol)

9. nucleotide phosphatase (NP1_r), EC 2.4.2.1
   H+ + Nicotinate + alpha-D-Ribose 1-phosphate <-> Nicotinate D-ribonucleoside + phosphate  (cytosol)
   Genes: SAEMRSA15_RS11265

10. Nicotinate D-Ribonucleotide Phosphohydrolase (NT5C), EC 3.1.3.-, 3.1.3.5
   H2O + Nicotinate D-ribonucleotide -> Nicotinate D-ribonucleoside + phosphate  (cytosol)
   Genes: SAEMRSA15_RS00125